AGORA2 Salmonella enterica subsp enterica serovar Montevideo str 414877: Bile acid metabolism
Organism: Salmonella enterica subsp enterica serovar Montevideo str 414877
3 reactions and 2 genes.

1. Glycodeoxycholate hydrolysis by bile salt hydrolase (EC 3.5.1.24), periplasmatic (GDCABSHepp)
   Glycodeoxycholic Acid + H2O → deoxycholic acid + Glycine + H+  (periplasm)

2. rxn03289 (HC01459OR)
   3alpha,7alpha,12alpha,24-Tetrahydroxy-5beta-cholestanoyl-CoA + NAD+ ⇌ 3alpha,7alpha,12alpha-trihydroxy-24-oxo-5beta-cholestan-26-oyl-CoA(4-) + H+ + NADH  (cytosol)
   Genes: SEEM877_RS41835 or SEEM877_RS28140

3. Taurodeoxycholate hydrolysis by bile salt hydrolase (EC 3.5.1.24), periplasmatic (TDCABSHepp)
   H2O + Taurodeoxycholic acid → deoxycholic acid + Taurine  (periplasm)